One subsystem of new_model_v3 (LewisLabUCSD/celegans_reconciliation), a genome-scale metabolic model of an organism or community that the file does not name: 4 reactions and 74 genes.

1. L-glutamate:tRNA(Glu) ligase (AMP-forming)
   ATP + L-Glutamate + tRNA (Glu) => AMP + Diphosphate + L-Glutamyl-tRNA(Glu)  (cytosol)
   Genes: ZC434.5

2. L-glutamate:tRNA(Glu) ligase (AMP-forming)
   ATP + L-Glutamate + tRNA (Glu) => Diphosphate + AMP + L-Glutamyl-tRNA(Glu)  (mitochondrion)
   Genes: T07A9.2

3. Fe(II):oxygen oxidoreductase
   4 H+ + O2 + 4 Fe2+ => 2 H2O + 4 Fe3+  (cytosol)
   Genes: C54F6.14 or D1037.3

4. UDP-glucuronate-bilirubin glucuronyltransferase
   2 UDP-D-glucuronate + Bilirubin => 2 UDP + Bilirubin beta-diglucuronide  (cytosol)
   Genes: C03A7.13 or C55H1.1 or F10D2.12 or F54C1.1 or H10D18.6 or H23N18.4 or K04A8.10 or AC3.7 or AC3.70 or AC3.71 or AC3.72 or AC3.73 or AC3.74 or AC3.75 or AC3.76 or AC3.77 or AC3.78 or AC3.79 or AC3.8 or AC3.80 or AC3.81 or AC3.82 or AC3.83 or AC3.84 or AC3.85 or AC3.86 or AC3.87 or AC3.89 or ZC455.3 or T01G5.2 or ZC455.31 or ZC455.32 or C35A5.2 or F29F11.2 or ZC455.35 or ZC455.36 or ZC455.37 or ZC455.38 or ZC455.39 or ZC455.5 or ZC455.50 or ZC455.51 or ZC455.52 or F01D4.1 or F01D4.2 or ZC455.55 or ZC455.56 or R04B5.9 or ZC455.58 or AC3.2 or ZC455.6 or T07C5.1 or ZC455.61 or ZC455.62 or ZC455.63 or T25B9.7 or T04H1.7 or T04H1.8 or F35H8.6 or R11A8.3 or ZC455.4 or C07A9.6 or ZC455.41 or M88.1 or ZC455.43 or ZC455.44 or F08G5.5 or C13D9.9 or H23N18.3 or T19H12.1

Genes: ZC434.5, T07A9.2, C54F6.14, D1037.3, C03A7.13, C55H1.1, F10D2.12, F54C1.1, H10D18.6, H23N18.4, K04A8.10, AC3.7, AC3.70, AC3.71, AC3.72, AC3.73, AC3.74, AC3.75, AC3.76, AC3.77, AC3.78, AC3.79, AC3.8, AC3.80, AC3.81, AC3.82, AC3.83, AC3.84, AC3.85, AC3.86, AC3.87, AC3.89, ZC455.3, T01G5.2, ZC455.31, ZC455.32, C35A5.2, F29F11.2, ZC455.35, ZC455.36, ZC455.37, ZC455.38, ZC455.39, ZC455.5, ZC455.50, ZC455.51, ZC455.52, F01D4.1, F01D4.2, ZC455.55, ZC455.56, R04B5.9, ZC455.58, AC3.2, ZC455.6, T07C5.1, ZC455.61, ZC455.62, ZC455.63, T25B9.7, T04H1.7, T04H1.8, F35H8.6, R11A8.3, ZC455.4, C07A9.6, ZC455.41, M88.1, ZC455.43, ZC455.44, F08G5.5, C13D9.9, H23N18.3, T19H12.1

Subsystem: Porphyrin and chlorophyll metabolism